Cardiolipin Biosynthesis CL(i-14:0/15:0/21:0/24:0) (SMP0233073)

Organism: Homo sapiens
Category: Metabolite Pathway / Metabolic

Reactions among these elements
1. Dihydroxyacetone phosphate + NADH => Glycerol 3-phosphate + NAD; catalyst: Glycerol-3-phosphate dehydrogenase [NAD(+)], cytoplasmic (GPD1)
2. Isotetradecanoyl-CoA + Glycerol 3-phosphate => Coenzyme A + LysoPA(i-14:0/0:0); catalyst: Glycerol-3-phosphate acyltransferase (GPAM)

Proteins
Glycerol-3-phosphate dehydrogenase [NAD(+)], cytoplasmic (GPD1, P21695); 1-Acyl-sn-glycerol-3-phosphate acyltransferase epsilon (AGPAT5, Q9NUQ2); Phosphatidate cytidylyltransferase 2 (CDS2, O95674); CDP-diacylglycerol--glycerol-3-phosphate 3-phosphatidyltransferase, mitochondrial (PGS1, Q32NB8); Phosphatidylglycerophosphatase and protein-tyrosine phosphatase 1 (PTPMT1, Q8WUK0); Cardiolipin synthase (CRLS1, Q9UJA2); Glycerol-3-phosphate acyltransferase

Genes in the diagram
GPAM

Metabolites
Coenzyme A; Cytidine monophosphate; Cytidine triphosphate; Dihydroxyacetone phosphate; Glycerol 3-phosphate; Hydrogen Ion; Isotetradecanoyl-CoA; LysoPA(i-14:0/0:0); NAD; NADH; Pentadecanoyl-CoA; PG(16:0/16:0); Phosphate; Pyrophosphate; Water

Description
Cardiolipin (CL) is an important component of the inner mitochondrial membrane where it constitutes about 20% of the total lipid composition. It is essential for the optimal function of numerous enzymes that are involved in mitochondrial energy metabolism (Wikipedia). Cardiolipin biosynthesis occurs mainly in the mitochondria, but there also exists an alternative synthesis route for CDP-diacylglycerol that takes place in the endoplasmic reticulum. This second route may supplement this pathway. All membrane-localized enzymes are coloured dark green in the image. First, dihydroxyacetone phosphate (or glycerone phosphate) from glycolysis is used by the cytosolic enzyme glycerol-3-phosphate dehydrogenase [NAD(+)] to synthesize sn-glycerol 3-phosphate. Second, the mitochondrial outer membrane enzyme glycerol-3-phosphate acyltransferase esterifies an acyl-group to the sn-1 position of sn-glycerol 3-phosphate to form 1-acyl-sn-glycerol 3-phosphate (lysophosphatidic acid or LPA). Third, the enzyme 1-acyl-sn-glycerol-3-phosphate acyltransferase converts LPA into phosphatidic acid (PA or 1,2-diacyl-sn-glycerol 3-phosphate) by esterifying an acyl-group to the sn-2 position of the glycerol backbone. PA is then transferred to the inner mitochondrial membrane to continue cardiolipin synthesis. Fourth, magnesium-dependent phosphatidate cytidylyltransferase catalyzes the conversion of PA into CDP-diacylglycerol. Fifth, CDP-diacylglycerol--glycerol-3-phosphate 3-phosphatidyltransferase synthesizes phosphatidylglycerophosphate (PGP). Sixth, phosphatidylglycerophosphatase and protein-tyrosine phosphatase dephosphorylates PGP to form phosphatidylglycerol (PG). Last, cardiolipin synthase catalyzes the synthesis of cardiolipin by transferring a phosphatidyl group from a second CDP-diacylglycerol to PG. It requires a divalent metal cation cofactor.

References
PMID 16678169, PMID 21173190, PMID 22409430, PMID 18238778, PMID 16460752, PMID 24549054, PMID 7772607, PMID 14702039, PMID 17974005